One subsystem of S51_minglc_871_04-11-2021 (andreas-wagner-uzh/community-assembly-2022), a genome-scale metabolic model of an organism or community that the file does not name: 5 reactions.
The model file names no subsystems; reactions are grouped by the subsystem or pathway that their identifiers have in BiGG, VMH, KEGG or MetaCyc, so a group may be only a fragment of its pathway.

1. meso-2,6-diaminoheptanedioate:NADP+ oxidoreductase (deaminating)
   H2O + NADP + 26dap-M <-> NADPH + NH3 + H+ + L-2-Amino-6-oxopimelate  (cytosol)

2. rxn03012
   L-2-Amino-6-oxopimelate <-> H2O + thdp  (cytosol)

3. N6-Acetyl-LL-2,6-diaminoheptanedioate amidohydrolase
   H2O + N-acetyl-LL-2,6-diaminopimelate <-> Acetate + 26dap-LL  (cytosol)

4. N6-(L-1,3-Dicarboxypropyl)-L-lysine:NAD+ oxidoreductase
   NADH + 2-Oxoglutarate + L-Lysine + H+ -> H2O + NAD + Saccharopine  (cytosol)

5. L-2-Aminoadipate:2-oxoglutarate aminotransferase
   2-Oxoglutarate + L-2-Aminoadipate <-> L-Glutamate + 2-Oxoadipate  (cytosol)

Subsystem: Lysine biosynthesis